One subsystem of iRS1597 (DanniD3/REI601M_lokaverkefni), a genome-scale metabolic model of Arabidopsis thaliana: 14 reactions and 16 genes.
The model file names no subsystems; reactions are grouped by the subsystem or pathway that their identifiers have in BiGG, VMH, KEGG or MetaCyc, so a group may be only a fragment of its pathway.

- UDP-D-galactose <=> UDP-glucose in the cytoplasm. UDP-glucose 4-epimerase, encoded by UGE1 [AT1G12780] or UGE3 [AT1G63180] or RHD1 [AT1G64440] or UGE2 [AT4G23920].
- Diphosphate + UDP-D-galactose <=> H+ + UTP + alpha-D-Galactose 1-phosphate in the cytoplasm. UTP:alpha-D-galactose-1-phosphate uridylyltransferase, encoded by AT5G18200.
- 2 H+ + ADP + alpha-D-Galactose 1-phosphate <=> ATP + D-Galactose in the cytoplasm. ATP:D-galactose 1-phosphotransferase, encoded by GALK [AT3G06580] or GalAK [AT3G10700].
- D-Glucose + D-Galactose => H2O + Melibiose in the cytoplasm. melibiose galactohydrolase, encoded by AT3G45940 or AT5G11720 or RSW3 [AT5G63840] or AT3G56310.
- D-Fructose + Melibiose => H2O + Raffinose in the cytoplasm. Raffinose fructohydrolase, encoded by (ATBETAFRUCT4 [AT1G12240] and AT1G62660) or cwINV4 [AT2G36190] or ATBFRUCT1 [AT3G13790].
- D-Galactose + Melibiose => H2O + D-Gal alpha 1->6D-Gal alpha 1->6D-Glucose in the cytoplasm. R05549[c], encoded by AT3G56310.
- Sucrose + D-Galactose => H2O + Raffinose in the cytoplasm. Raffinose galactohydrolase, encoded by AT3G56310.
- D-Galactose + Glycerol <=> H2O + 3-beta-D-Galactosyl-sn-glycerol in the cytoplasm. Galactosylglycerol galactohydrolase, encoded by AT3G56310.
- D-Galactose + D-Mannose <=> H2O + Epimelibiose in the cytoplasm. Epimelibiose galactohydrolase, encoded by AT3G56310.
- alpha-D-Glucose + D-Galactose => H2O + Lactose in the cytoplasm. Lactose galactohydrolase, no gene assigned.
- D-Sorbitol + D-Galactose <=> H2O + Melibiitol in the cytoplasm. Melibiitol galactohydrolase, encoded by AT3G56310.
- Sucrose + alpha-D-Galactosyl-(1->3)-1D-myo-inositol => Raffinose + myo-Inositol in the cytoplasm. 1-alpha-D-Galactosyl-myo-inositol:sucrose, no gene assigned.
- Galactinol + Raffinose <=> myo-Inositol + Stachyose in the cytoplasm. 1-alpha-D-galactosyl-myo-inositol:raffinose galactosyltransferase, encoded by SIP1 [AT5G40390].
- H2O + Stachyose => D-Fructose + D-Gal alpha 1->6D-Gal alpha 1->6D-Glucose in the cytoplasm. Stachyose fructohydrolase, encoded by (ATBETAFRUCT4 [AT1G12240] and AT1G62660) or cwINV4 [AT2G36190] or ATBFRUCT1 [AT3G13790].

Subsystem: Galactose metabolism